Gut microbiome atlas model msp_0190: Pentose phosphate pathway
Organism: Bacteroides sp. CAG:530 (metagenomic species pangenome msp_0190)
15 reactions.
The model file names no subsystems; reactions are grouped by the subsystem or pathway that their identifiers have in BiGG, VMH, KEGG or MetaCyc, so a group may be only a fragment of its pathway.

reaction | equation | compartment | EC | gene rule | PMID
ATP:D-ribose 5-phosphotransferase | ATP + D-Ribose → ADP + ribose-5-phosphate | cytosol | 2.7.1.15 | - | -
ATP:D-ribose-5-phosphate pyrophosphotransferase | ATP + ribose-5-phosphate → AMP + PRPP | cytosol | 2.7.6.1 | - | -
D-Ribose-5-phosphate ketol-isomerase | ribose-5-phosphate ⇌ D-Ribulose5-phosphate | cytosol | 5.3.1.6 | - | -
D-Ribulose-5-phosphate 3-epimerase | D-Ribulose5-phosphate ⇌ D-Xylulose5-phosphate | cytosol | 5.1.3.1 | - | -
D-Xylulose 5-phosphate D-glyceraldehyde-3-phosphate-lyase | Phosphate + H+ + D-Xylulose5-phosphate → H2O + Glyceraldehyde3-phosphate + Acetylphosphate | cytosol | 4.1.2.9 | - | -
2-Deoxy-D-ribose-5-phosphate acetaldehyde-lyase | deoxyribose-5-phosphate ⇌ Acetaldehyde + Glyceraldehyde3-phosphate | cytosol | 4.1.2.4 | - | -
Sedoheptulose-7-phosphate:D-glyceraldehyde-3-phosphate | Glyceraldehyde3-phosphate + Sedoheptulose7-phosphate → ribose-5-phosphate + D-Xylulose5-phosphate | cytosol | 2.2.1.1 | - | -
D-Ribose 1,5-phosphomutase | Ribose 1-phosphate ⇌ ribose-5-phosphate | cytosol | 5.4.2.2, 5.4.2.7 | - | -
2-dehydro-3-deoxy-D-gluconate-6-phosphate | 2-Keto-3-deoxy-6-phosphogluconate ⇌ Pyruvate + Glyceraldehyde3-phosphate | cytosol | 4.1.2.14 | - | -
beta-D-Glucose:NAD+ 1-oxoreductase | NAD + beta-D-Glucose ⇌ NADH + H+ + Gluconolactone | cytosol | 1.1.1.47 | - | -
beta-D-Glucose:NADP+ 1-oxoreductase | NADP + beta-D-Glucose ⇌ NADPH + H+ + Gluconolactone | cytosol | 1.1.1.47 | - | -
ATP:2-dehydro-3-deoxy-D-gluconate 6-phosphotransferase | ATP + 2-keto-3-deoxygluconate → ADP + 2-Keto-3-deoxy-6-phosphogluconate | cytosol | 2.7.1.45 | - | -
6-Phospho-D-glucono-1,5-lactone lactonohydrolase | H2O + 6-phospho-D-glucono-1-5-lactone → H+ + 6-Phospho-D-gluconate | cytosol | 3.1.1.31 | - | -
Deoxyribokinase | ADP + deoxyribose-5-phosphate ⇌ ATP + Thyminose | cytosol | 2.7.1.15 | - | -
glycerate kinase | ATP + Glycerate → ADP + 2-Phospho-D-glycerate | cytosol | 2.7.1.31 | - | -